AGORA 1.03 Corynebacterium striatum ATCC 6940: Exchange/demand reaction
Organism: Corynebacterium striatum ATCC 6940
134 reactions and 102 genes.

1. Demand for ATP, Cytosolic (DM_atp_c_)
   ATP + H2O => ADP + H+ + phosphate  (cytosol)

2. Pimelate exchange (EX_pime(e))
   Pimelate <=>  (extracellular space)
   Genes: 525268.3.peg.723

3. DNA replication (dreplication)
   => DNA replication  (cytosol)
   Genes: g.1991.peg.1215 and (g.1991.peg.1839 or g.1991.peg.1941) and g.1991.peg.1123 and g.1991.peg.94 and g.1991.peg.1520 and g.1991.peg.282 and unknown genes and g.1991.peg.2201 and g.1991.peg.261 and g.1991.peg.1912 and unknown gene and g.1991.peg.1572 and g.1991.peg.1518 and g.1991.peg.2093 and unknown genes and g.1991.peg.582 and g.1991.peg.396 and (g.1991.peg.964 or g.1991.peg.170) and g.1991.peg.842 and unknown gene and (g.1991.peg.1542 or g.1991.peg.952)

4. Protein biosynthesis (pbiosynthesis)
   => Protein biosynthesis  (cytosol)
   Genes: g.1991.peg.1686 and g.1991.peg.1927 and g.1991.peg.975 and g.1991.peg.2195 and g.1991.peg.2302 and g.1991.peg.1840 and g.1991.peg.1813 and g.1991.peg.2101 and g.1991.peg.1233 and g.1991.peg.2032 and g.1991.peg.723 and g.1991.peg.2239 and g.1991.peg.2262 and g.1991.peg.1343 and g.1991.peg.756 and g.1991.peg.289 and g.1991.peg.346 and g.1991.peg.730 and unknown gene and g.1991.peg.2256 and g.1991.peg.1891 and g.1991.peg.1161 and g.1991.peg.1436 and g.1991.peg.1084 and g.1991.peg.2214 and g.1991.peg.2276 and unknown gene and g.1991.peg.1081 and g.1991.peg.1776 and g.1991.peg.1568 and unknown gene and g.1991.peg.2114 and g.1991.peg.2253 and g.1991.peg.1948 and g.1991.peg.721 and g.1991.peg.2036 and g.1991.peg.1220 and g.1991.peg.713 and g.1991.peg.686 and g.1991.peg.1660 and g.1991.peg.1437 and g.1991.peg.2431 and unknown gene and g.1991.peg.1002 and g.1991.peg.4 and g.1991.peg.1804 and g.1991.peg.773 and g.1991.peg.1499 and g.1991.peg.2080 and g.1991.peg.1746 and g.1991.peg.2165 and g.1991.peg.933 and g.1991.peg.1789 and g.1991.peg.2407 and g.1991.peg.2045 and g.1991.peg.1205 and g.1991.peg.458 and g.1991.peg.523 and g.1991.peg.1888 and g.1991.peg.2271 and g.1991.peg.1739 and g.1991.peg.838 and g.1991.peg.934 and g.1991.peg.1312 and g.1991.peg.2089 and g.1991.peg.995 and g.1991.peg.1336 and g.1991.peg.2433 and unknown gene and g.1991.peg.1277 and g.1991.peg.1057 and g.1991.peg.1163 and g.1991.peg.2294 and g.1991.peg.492 and g.1991.peg.2318 and g.1991.peg.2331 and g.1991.peg.589

5. RNA transcription (rtranscription)
   => RNA transcription  (cytosol)
   Genes: g.1991.peg.2136 and unknown gene and g.1991.peg.2376 and unknown gene and g.1991.peg.2229 and g.1991.peg.2206 and g.1991.peg.2152 and unknown genes and g.1991.peg.2129 and g.1991.peg.26 and g.1991.peg.188 and g.1991.peg.1985

Boundary reactions, cytosol, leaves the system: 5-Methylthio-D-ribose; L-homocysteine.

Boundary reactions, cytosol, both ways: 4,5-dihydroxy-2,3-pentanedione; Produced biomass.

Boundary reactions, extracellular space, both ways: meso-2,6-Diaminoheptanedioate; L-dopa; 3-methyl-2-oxopentanoate; 4-Aminobutanoate; 4-Aminobenzoate; 4-hydroxybenzoate; 4-hydroxyphenylacetate; 5-hydroxy-L-tryptophan; acetate; N-acetyl-D-glucosamine; L-alanine; L-alanyl-L-aspartate; L-alanyl-L-glutamine; L-alanyl-L-glutamate; L-alanylglycine; L-alanyl-L-histidine; L-alanyl-L-leucine; L-alanyl-L-threonine; AMP; Arbutin; L-argininium(1+); L-asparagine; L-aspartate(1-); (R)-3-hydroxybutyrate; Biotin; calcium(2+); L-cysteinylglycine; Choline; Citrate; Chloride; carbon dioxide; Co2+; Cu2+; L-cysteine; dopaminium(1+); Fe2+; Fe3+; Formate; D-Fructose; Fumarate; D-Galactose; galactitol; D-Glucosamine; glycolaldehyde; D-glucose; L-glutamine; L-glutamate(1-); Glycine; Glycyl-L-asparagine; Glycyl-L-aspartate; glycine betaine; Glycerol; Gly-Cys; Glycyl-L-glutamine; Glycyl-L-glutamate; Glycylleucine; Glycyl-L-methionine; Glycylphenylalanine; Glycylproline; Glycyl-L-tyrosine; Reduced glutathione; Guanine; proton; Water; Hydrogen sulfide; L-histidine; histamium; Hypoxanthine; L-isoleucine; potassium; (R)-lactate; (S)-lactate; L-leucine; L-lysinium(1+); (S)-malate(2-); Maltose; Maltohexaose; maltotriose; D-Mannose; D-Methionine; L-methionine; L-methionyl-L-alanine; L-methionine-R-sulfoxide; L-Methionine Sulfoxide; magnesium; Mn2+; D-Mannitol; Sodium; Nicotinate; Ammonium; Nitrite; Nitrate; O2; octadecanoate (n-C18:0); Ornithine; phenylacetate; L-phenylalanine; Protoheme; hydrogenphosphate; propionate; Diphosphate; L-proline; Pyridoxamine; Pyridoxal; Pyridoxine; Salicin; D-glucitol; L-serine; Siroheme; sulfate; Spermidine; serotonin(1+); starch, structure 1 (1,6-{7[1,4-Glc], 4[1,4-Glc]}); starch, structure 2 (1,6-{2[1,4-Glc], [1,4-Glc]}); Succinate; Sucrose; Thiamin; L-threonine; Trehalose; tryptaminium; tetradecanoate (n-C14:0); tyraminium; L-tyrosine; L-valine; Zinc.

Genes: 525268.3.peg.723, g.1991.peg.1215, g.1991.peg.1839, g.1991.peg.1941, g.1991.peg.1123, g.1991.peg.94, g.1991.peg.1520, g.1991.peg.282, g.1991.peg.2201, g.1991.peg.261, g.1991.peg.1912, g.1991.peg.1572, g.1991.peg.1518, g.1991.peg.2093, g.1991.peg.582, g.1991.peg.396, g.1991.peg.964, g.1991.peg.170, g.1991.peg.842, g.1991.peg.1542, g.1991.peg.952, g.1991.peg.1686, g.1991.peg.1927, g.1991.peg.975, g.1991.peg.2195, g.1991.peg.2302, g.1991.peg.1840, g.1991.peg.1813, g.1991.peg.2101, g.1991.peg.1233, g.1991.peg.2032, g.1991.peg.723, g.1991.peg.2239, g.1991.peg.2262, g.1991.peg.1343, g.1991.peg.756, g.1991.peg.289, g.1991.peg.346, g.1991.peg.730, g.1991.peg.2256, g.1991.peg.1891, g.1991.peg.1161, g.1991.peg.1436, g.1991.peg.1084, g.1991.peg.2214, g.1991.peg.2276, g.1991.peg.1081, g.1991.peg.1776, g.1991.peg.1568, g.1991.peg.2114, g.1991.peg.2253, g.1991.peg.1948, g.1991.peg.721, g.1991.peg.2036, g.1991.peg.1220, g.1991.peg.713, g.1991.peg.686, g.1991.peg.1660, g.1991.peg.1437, g.1991.peg.2431, g.1991.peg.1002, g.1991.peg.4, g.1991.peg.1804, g.1991.peg.773, g.1991.peg.1499, g.1991.peg.2080, g.1991.peg.1746, g.1991.peg.2165, g.1991.peg.933, g.1991.peg.1789, g.1991.peg.2407, g.1991.peg.2045, g.1991.peg.1205, g.1991.peg.458, g.1991.peg.523, g.1991.peg.1888, g.1991.peg.2271, g.1991.peg.1739, g.1991.peg.838, g.1991.peg.934, g.1991.peg.1312, g.1991.peg.2089, g.1991.peg.995, g.1991.peg.1336, g.1991.peg.2433, g.1991.peg.1277, g.1991.peg.1057, g.1991.peg.1163, g.1991.peg.2294, g.1991.peg.492, g.1991.peg.2318, g.1991.peg.2331, g.1991.peg.589, g.1991.peg.2136, g.1991.peg.2376, g.1991.peg.2229, g.1991.peg.2206, g.1991.peg.2152, g.1991.peg.2129, g.1991.peg.26, g.1991.peg.188, g.1991.peg.1985